Path2Models BMID000000142529: Propanoate metabolism
Organism: Clostridium acetobutylicum (strain EA 2018)
11 reactions and 16 genes.
The model assigns no subsystems; reactions are grouped by the KEGG pathway of their KEGG reaction, so a group may be only a fragment of its pathway. Arrows are two-way because the pipeline did not curate directions.

1. Acetoacetate carboxy-lyase (acetone-forming), EC 4.1.1.4
   H(+) + acetoacetate <-> CO(2) + acetone  (intracellular)
   Genes: CEA_P0163
   KEGG R01366

2. beta-alanine:2-oxoglutarate aminotransferase, EC 2.6.1.19, 2.6.1.55
   3-oxopropanoate + L-glutamate <-> beta-alanine zwitterion + 2-oxoglutarate  (intracellular)
   Genes: CEA_G0378 or CEA_G1443
   KEGG R00908

3. L-Alanine:3-oxopropanoate aminotransferase, EC 2.6.1.18
   3-oxopropanoate + L-alanine zwitterion <-> beta-alanine zwitterion + pyruvate  (intracellular)
   Genes: CEA_G0378 or CEA_G1443
   KEGG R00907

4. glycerone-phosphate phosphate-lyase (methylglyoxal-forming), EC 4.2.3.3
   methylglyoxal + phosphate <-> glycerone phosphate  (intracellular)
   Genes: CEA_G1619
   KEGG R01016

5. Acetyl-CoA:carbon-dioxide ligase (ADP-forming), EC 6.4.1.2
   H(+) + malonyl-CoA(5-) + ADP + phosphate <-> acetyl-CoA(4-) + ATP + bicarbonate  (intracellular)
   Genes: CEA_G3575 or CEA_G3576 or CEA_G3577 or CEA_G3579
   KEGG R00742

6. Acetyl-CoA:acetyl-CoA C-acetyltransferase, EC 2.3.1.16, 2.3.1.9
   CoA + acetoacetyl-CoA(4-) <-> 2 acetyl-CoA(4-)  (intracellular)
   Genes: CEA_G2880 or CEA_P0077
   KEGG R00238

7. Acetoacetyl-CoA:acetate CoA-transferase, EC 2.8.3.8
   acetoacetate + acetyl-CoA(4-) <-> acetoacetyl-CoA(4-) + acetate  (intracellular)
   Genes: CEA_P0161
   KEGG R01359

8. ATP:propanoate phosphotransferase, EC 2.7.2.1, 2.7.2.15
   ATP + propionate <-> propanoyl phosphate + ADP  (intracellular)
   Genes: CEA_G1756
   KEGG R01353

9. propanoyl-CoA:phosphate propanoyltransferase, EC 2.3.1.8, 2.3.1.n10
   CoA + propanoyl phosphate <-> propionyl-CoA(4-) + phosphate  (intracellular)
   Genes: CEA_G1755
   KEGG R00921

10. propanoyl-CoA:formate C-propanoyltransferase, EC 2.3.1.54
   formate + propionyl-CoA(4-) <-> CoA + 2-oxobutanoate  (intracellular)
   Genes: CEA_G0991
   KEGG R06987

11. 2-Hydroxybutyrate:NAD+ oxidoreductase, EC 1.1.1.27
   H(+) + NADH(2-) + 2-oxobutanoate <-> 2-hydroxybutyrate + NAD(+)  (intracellular)
   Genes: CEA_G0273 or CEA_G3558
   KEGG R01000

Genes: CEA_G2880, CEA_P0077, CEA_P0163, CEA_G0378, CEA_G1443, CEA_G1619, CEA_G3575, CEA_G3576, CEA_G3577, CEA_G3579, CEA_G1755, CEA_G0991, CEA_G1756, CEA_P0161, CEA_G0273, CEA_G3558